# Cardiolipin Biosynthesis CL(15:1(11Z)/20:1(13Z)/15:1(9Z)/20:1(13Z)) (SMP0011243, PW012101)

Organism: Saccharomyces cerevisiae
Category: Metabolic

## Summary
The biosynthesis of cardiolipin (CL) begins in the endoplasmic reticulum. Glycerone phosphate interacts with an NADPH resulting in the release of NADP and glycerol 3-phosphate. Glycerol 3-phosphate reacts with glycerol-3-phosphate O-acyltransferase resulting in the release of 1-acyl-sn-glycerol 3-phosphate (lysophosphatidic acid or LysoPA). The resulting compound reacts with an acyl-CoA via lysophosphatidate acyltransferase, resulting in the release of a phosphatidic acid (PA or 1,2-diacyl-sn-glycerol 3-phosphate). Phosphatidic acid is transported to the mitochondrial outer membrane. Once in, it gets transported into the mitochondrial inner membrane. The phosphatidic acid reacts with cytidine triphosphate through a phosphatidate cytidyltransferase resulting in the release of a CDP-diacylglycerol (CDP-DG). The resulting compound reacts with a glycerol 3-phosphate through a CDP-diacylglycerol-glycerol-3-phosphate 3-phosphatidyltransferase resulting in the release of cytidine monophosphate and phosphatidylglycerophosphate (PGP). PGP reacts with phosphatidylglycerophosphatase GEP4 resulting in the release of phosphatidylglycerol (PG). PG reacts with a CDP-DG through a cardiolipin synthase resulting in the release of CL and cytidine monophosphate. Cardiolipin remodelling begins with the removal of an acyl chain to form 1-monolysocardiolipin (1-MLCL) via the lipase Cld1p. This is followed by the enzyme Taz1p transferring an acyl chain from a phospholipid (e.g. phosphatidylcholine) to reform cardiolipin.

## Reactions
1. Hydrogen Ion + Glycerone phosphate + NADPH => NADP + Glycerol 3-phosphate
2. (2E)-Hexadecenoyl-CoA + Glycerol 3-phosphate => Coenzyme A + 1-palmitoylglycerol 3-phosphate; catalyst: Glycerol-3-phosphate O-acyltransferase (GPT2, SCT1)
3. Palmityl-CoA + 1-palmitoylglycerol 3-phosphate => Coenzyme A + PA(15:1(11Z)/20:1(13Z)); catalyst: oleoyl-CoA: lysophosphatidate acyltransferase (LOA1, ALE1, TGL4, SLC1, TGL5)
4. Transport: PA(15:1(11Z)/20:1(13Z)) [Endoplasmic Reticulum] => PA(15:1(11Z)/20:1(13Z)) [Mitochondrial Outer Membrane]; transporter: ERMES COMPLEX (MMM1, MDM12, MDM10, MDM34)
5. Transport: PA(15:1(11Z)/20:1(13Z)) [Mitochondrial Outer Membrane] => PA(15:1(11Z)/20:1(13Z)) [Inner Membrane]; transporter: Ups1/Mdm35p heterodimer (UPS1, MDM35)
6. Cytidine triphosphate + Hydrogen Ion + PA(15:1(11Z)/20:1(13Z)) => CDP-DG(15:1(11Z)/20:1(13Z)) + Pyrophosphate; catalyst: Phosphatidate cytidylyltransferase (CDS1, TAM41); EC 2.7.7.41
7. CDP-DG(15:1(11Z)/20:1(13Z)) + Glycerol 3-phosphate => Cytidine monophosphate + PGP(15:1(11Z)/20:1(13Z)) + Hydrogen Ion; catalyst: CDP-diacylglycerol--glycerol-3-phosphate 3-phosphatidyltransferase (PGS1); EC 2.7.8.5
8. Water + PGP(15:1(11Z)/20:1(13Z)) => PG(15:1(11Z)/20:1(13Z)) + Phosphate; catalyst: Phosphatidylglycerophosphatase GEP4, mitochondrial (GEP4); EC 3.1.3.27
9. CDP-DG(15:1(9Z)/20:1(13Z)) + PG(15:1(11Z)/20:1(13Z)) => Cytidine monophosphate + CL(15:1(11Z)/20:1(13Z)/15:1(9Z)/20:1(13Z)) + Hydrogen Ion; catalyst: Cardiolipin synthase (CMP-forming) (CRD1); EC 2.7.8.41
10. CL(15:1(11Z)/20:1(13Z)/15:1(9Z)/20:1(13Z)) => CL(15:1(11Z)/20:1(13Z)/15:1(9Z)/20:1(13Z)) (the change is not specified)
11. CL(15:1(11Z)/20:1(13Z)/15:1(9Z)/20:1(13Z)) => 1-MLCL(0:0/16:0/16:0/16:0); catalyst: lipase Cldp1 (CENPK1137D_3078)
12. 1-MLCL(0:0/16:0/16:0/16:0) => 2-MLCL(16:0/16:0/16:0/0:0)
13. 2-MLCL(16:0/16:0/16:0/0:0) => 2-MLCL(16:0/16:0/16:0/0:0) (the change is not specified)
14. 2-MLCL(16:0/16:0/16:0/0:0) => CL(15:1(11Z)/20:1(13Z)/15:1(9Z)/20:1(13Z)); catalyst: transacylase Taz1p (CENPK1137D_1833)

## Proteins
Glycerol-3-phosphate O-acyltransferase 2 (GPT2, P36148); Glycerol-3-phosphate O-acyltransferase 1 (SCT1, P32784); acyl-CoA:lyso-phospholipid acyltransferase (ALE1, Q08548); Probable 1-acyl-sn-glycerol-3-phosphate acyltransferase (SLC1, P33333); Lipase 4 (TGL4, P36165); Lysophosphatidic acid:oleoyl-CoA acyltransferase 1 (LOA1, Q06508); Lipase 5 (TGL5, Q12043); CDP-diacylglycerol--glycerol-3-phosphate 3-phosphatidyltransferase (PGS1, P25578); Phosphatidate cytidylyltransferase, mitochondrial (TAM41, P53230); Phosphatidylglycerophosphatase GEP4, mitochondrial (GEP4, P38812); Protein UPS1, mitochondrial (UPS1, Q05776); Mitochondrial distribution and morphology protein 34 (MDM34, P53083); Phosphatidate cytidylyltransferase (CDS1, P38221); Mitochondrial distribution and morphology protein 35 (MDM35, O60200); Maintenance of mitochondrial morphology protein 1 (MMM1, P41800); Mitochondrial distribution and morphology protein 10 (MDM10, P18409); Mitochondrial distribution and morphology protein 12 (MDM12, Q92328); Cardiolipin synthase (CMP-forming) (CRD1, Q07560); lipase Cldp1 (CENPK1137D_3078, N1P9W4); transacylase Taz1p (CENPK1137D_1833, N1NWI7)

## Metabolites
(2E)-Hexadecenoyl-CoA; 1-MLCL(0:0/16:0/16:0/16:0); 1-palmitoylglycerol 3-phosphate; 2-MLCL(16:0/16:0/16:0/0:0); CDP-DG(15:1(11Z)/20:1(13Z)); CDP-DG(15:1(9Z)/20:1(13Z)); CL(15:1(11Z)/20:1(13Z)/15:1(9Z)/20:1(13Z)); Coenzyme A; Cytidine monophosphate; Cytidine triphosphate; Glycerol 3-phosphate; Glycerone phosphate; Hydrogen Ion; NADP; NADPH; PA(15:1(11Z)/20:1(13Z)); PG(15:1(11Z)/20:1(13Z)); PGP(15:1(11Z)/20:1(13Z)); Palmityl-CoA; Phosphate; Pyrophosphate; Water